One subsystem of HT29 (SysBioChalmers/EnzymeConstrained_humanModels), a genome-scale metabolic model of Homo sapiens: 48 reactions and 9 genes.

- 12,15,18,21-tetracosatetraenoyl-CoA + 11 CoA + 11 H2O + 11 NAD+ + 7 O2 → 12 acetyl-CoA + 11 H+ + 7 H2O2 + 11 NADH in the peroxisome. HMR 3053, no gene assigned.
- hexacosanoyl-CoA + O2 → (2E)-hexacosenoyl-CoA + H2O2 in the peroxisome. Acyl Coenzyme A Oxidase (EC 1.3.3.6), encoded by ACOX3 or ACOX1. PMID 7876265, 17458872.
- (2E)-hexacosenoyl-CoA + H2O → 3-hydroxyhexacosanoyl-CoA in the peroxisome. Enoyl Coenzyme A Hydratase (EC 4.2.1.17), encoded by HADHA and EHHADH and ECI1 and ECI2. PMID 16385454, 8902629, 9089413.
- 3-hydroxyhexacosanoyl-CoA + NAD+ → 3-oxohexacosanoyl-CoA + H+ + NADH in the peroxisome. 3-Hydroxyacyl Coenzyme A Dehydrogenase (EC 1.1.1.35, 1.1.1.211), encoded by ACAA1 and EHHADH and HSD17B4. PMID 16385454, 8902629, 9089413.
- 3-oxohexacosanoyl-CoA + CoA → acetyl-CoA + tetracosanoyl-CoA in the peroxisome. HMR_3060 (EC 2.3.1.16), encoded by ACAA1 and MYO5B. PMID 1679347.
- O2 + tetracosanoyl-CoA → (2E)-tetracosenoyl-CoA + H2O2 in the peroxisome. Acyl Coenzyme A Oxidase (EC 1.3.3.6), encoded by ACOX3 or ACOX1.
- (2E)-tetracosenoyl-CoA + H2O → 3-hydroxytetracosanoyl-CoA in the peroxisome. Enoyl Coenzyme A Hydratase (EC 4.2.1.17), encoded by HADHA and EHHADH and ECI1 and ECI2.
- 3-hydroxytetracosanoyl-CoA + NAD+ → 3-oxotetracosanoyl-CoA + H+ + NADH in the peroxisome. 3-Hydroxyacyl Coenzyme A Dehydrogenase (EC 1.1.1.35, 1.1.1.211), encoded by ACAA1 and EHHADH and HSD17B4.
- 3-oxotetracosanoyl-CoA + CoA → acetyl-CoA + docosanoyl-CoA in the peroxisome. Acetyl Coenzyme A C-Acyltransferase (EC 2.3.1.16), encoded by ACAA1 and MYO5B.
- docosanoyl-CoA + O2 → (2E)-docosenoyl-CoA + H2O2 in the peroxisome. Acyl Coenzyme A Oxidase (EC 1.3.3.6), encoded by ACOX3 or ACOX1.
- (2E)-docosenoyl-CoA + H2O → 3-hydroxydocosanoyl-CoA in the peroxisome. Enoyl Coenzyme A Hydratase (EC 4.2.1.17), encoded by HADHA and EHHADH and ECI1 and ECI2.
- 3-hydroxydocosanoyl-CoA + NAD+ → 3-oxodocosanoyl-CoA + H+ + NADH in the peroxisome. 3-Hydroxyacyl Coenzyme A Dehydrogenase (EC 1.1.1.35, 1.1.1.211), encoded by ACAA1 and EHHADH and HSD17B4.
- 3-oxodocosanoyl-CoA + CoA → acetyl-CoA + eicosanoyl-CoA in the peroxisome. Acetyl Coenzyme A C-Acyltransferase (EC 2.3.1.16), encoded by ACAA1 and MYO5B.
- eicosanoyl-CoA + O2 → (2E)-eicosenoyl-CoA + H2O2 in the peroxisome. Acyl Coenzyme A Oxidase (EC 1.3.3.6), encoded by ACOX3 or ACOX1.
- (2E)-eicosenoyl-CoA + H2O → 3-hydroxyeicosanoyl-CoA in the peroxisome. Enoyl Coenzyme A Hydratase (EC 4.2.1.17), encoded by HADHA and EHHADH and ECI1 and ECI2.
- 3-hydroxyeicosanoyl-CoA + NAD+ → 3-oxoeicosanoyl-CoA + H+ + NADH in the peroxisome. 3-Hydroxyacyl Coenzyme A Dehydrogenase (EC 1.1.1.35, 1.1.1.211), encoded by ACAA1 and EHHADH and HSD17B4.
- 3-oxoeicosanoyl-CoA + CoA → acetyl-CoA + stearoyl-CoA in the peroxisome. Acetyl Coenzyme A C-Acyltransferase (EC 2.3.1.16), encoded by ACAA1 and MYO5B.
- O2 + stearoyl-CoA → (2E)-octadecenoyl-CoA + H2O2 in the peroxisome. HMR_3074 (EC 1.3.3.6), encoded by ACOX3 or ACOX1.
- (2E)-octadecenoyl-CoA + H2O → 3-hydroxyoctadecanoyl-CoA in the peroxisome. Enoyl Coenzyme A Hydratase (EC 4.2.1.17), encoded by HADHA and EHHADH and ECI1 and ECI2.
- 3-hydroxyoctadecanoyl-CoA + NAD+ → 3-oxooctadecanoyl-CoA + H+ + NADH in the peroxisome. 3-Hydroxyacyl Coenzyme A Dehydrogenase (EC 1.1.1.35, 1.1.1.211), encoded by ACAA1 and EHHADH and HSD17B4.
- 3-oxooctadecanoyl-CoA + CoA → acetyl-CoA + palmitoyl-CoA in the peroxisome. HMR_3077 (EC 2.3.1.16), encoded by ACAA1 and MYO5B.
- O2 + palmitoyl-CoA → (2E)-hexadecenoyl-CoA + H2O2 in the peroxisome. HMR_3078 (EC 1.3.3.6), encoded by ACOX3 or ACOX1. PMID 17603022, 6240978, 7876265.
- (2E)-hexadecenoyl-CoA + H2O → (S)-3-hydroxyhexadecanoyl-CoA in the peroxisome. HMR_3079 (EC 4.2.1.17), encoded by HADHA and EHHADH and ECI1 and ECI2. PMID 8012501, 8188243.
- (S)-3-hydroxyhexadecanoyl-CoA + NAD+ → 3-oxopalmitoyl-CoA + H+ + NADH in the peroxisome. HMR_3080 (EC 1.1.1.35, 1.1.1.211), encoded by ACAA1 and EHHADH and HSD17B4. PMID 10231530, 10329704, 1550553, 1651711, 7150615, 8188243, 8687463, 9553139.
- 3-oxopalmitoyl-CoA + CoA → acetyl-CoA + myristoyl-CoA in the peroxisome. HMR_3081 (EC 2.3.1.16), encoded by ACAA1 and MYO5B. PMID 10706581, 1121274, 1679347, 3194209, 6378901, 8241273.
- myristoyl-CoA + O2 → (2E)-tetradecenoyl-CoA + H2O2 in the peroxisome. HMR_3082 (EC 1.3.3.6), encoded by ACOX3 or ACOX1. PMID 17603022, 6240978, 7876265.
- (2E)-tetradecenoyl-CoA + H2O → (S)-3-hydroxytetradecanoyl-CoA in the peroxisome. HMR_3083 (EC 4.2.1.17), encoded by HADHA and EHHADH and ECI1 and ECI2. PMID 8012501, 8188243.
- (S)-3-hydroxytetradecanoyl-CoA + NAD+ → 3-oxotetradecanoyl-CoA + H+ + NADH in the peroxisome. HMR_3084 (EC 1.1.1.35, 1.1.1.211), encoded by ACAA1 and EHHADH and HSD17B4. PMID 10231530, 10329704, 1550553, 1651711, 7150615, 8188243, 8687463, 9553139.
- 3-oxotetradecanoyl-CoA + CoA → acetyl-CoA + lauroyl-CoA in the peroxisome. HMR_3085 (EC 2.3.1.16), encoded by ACAA1 and MYO5B. PMID 1121274, 1679347, 3194209, 6378901, 8241273.
- lauroyl-CoA + O2 → (2E)-dodecenoyl-CoA + H2O2 in the peroxisome. HMR_3086 (EC 1.3.3.6), encoded by ACOX3 or ACOX1. PMID 17603022, 6240978, 7876265.
- (2E)-dodecenoyl-CoA + H2O → (S)-3-hydroxydodecanoyl-CoA in the peroxisome. HMR_3087 (EC 4.2.1.17), encoded by HADHA and EHHADH and ECI1 and ECI2. PMID 8012501, 8188243.
- (S)-3-hydroxydodecanoyl-CoA + NAD+ → 3-oxododecanoyl-CoA + H+ + NADH in the peroxisome. HMR_3088 (EC 1.1.1.35, 1.1.1.211), encoded by ACAA1 and EHHADH and HSD17B4. PMID 10231530, 10329704, 1550553, 1651711, 7150615, 8188243, 8687463, 9553139.
- 3-oxododecanoyl-CoA + CoA → acetyl-CoA + decanoyl-CoA in the peroxisome. HMR_3089 (EC 2.3.1.16), encoded by ACAA1 and MYO5B. PMID 1121274, 1679347, 3194209, 6378901, 8241273.
- decanoyl-CoA + O2 → (2E)-decenoyl-CoA + H2O2 in the peroxisome. HMR_3090 (EC 1.3.3.6), encoded by ACOX3 or ACOX1. PMID 17603022, 6240978, 7876265.
- (2E)-decenoyl-CoA + H2O → (S)-hydroxydecanoyl-CoA in the peroxisome. HMR_3091 (EC 4.2.1.17), encoded by HADHA and EHHADH and ECI1 and ECI2. PMID 8012501, 8188243.
- (S)-hydroxydecanoyl-CoA + NAD+ → 3-oxodecanoyl-CoA + H+ + NADH in the peroxisome. HMR_3092 (EC 1.1.1.35, 1.1.1.211), encoded by ACAA1 and EHHADH and HSD17B4. PMID 10231530, 10329704, 1550553, 1651711, 7150615, 8188243, 8687463, 9553139.
- 3-oxodecanoyl-CoA + CoA → acetyl-CoA + octanoyl-CoA in the peroxisome. HMR_3093 (EC 2.3.1.16), encoded by ACAA1 and MYO5B. PMID 1121274, 1679347, 3194209, 6378901, 8241273.
- O2 + octanoyl-CoA → (2E)-octenoyl-CoA + H2O2 in the peroxisome. Acyl Coenzyme A Oxidase (EC 1.3.3.6), encoded by ACOX3 or ACOX1. PMID 13295225, 3597357.
- (2E)-octenoyl-CoA + H2O → (S)-hydroxyoctanoyl-CoA in the peroxisome. Enoyl Coenzyme A Hydratase (EC 4.2.1.17), encoded by HADHA and EHHADH and ECI1 and ECI2. PMID 8012501, 8188243, 13295248.
- (S)-hydroxyoctanoyl-CoA + NAD+ → 3-oxooctanoyl-CoA + H+ + NADH in the peroxisome. 3-Hydroxyacyl Coenzyme A Dehydrogenase (EC 1.1.1.35, 1.1.1.211), encoded by ACAA1 and EHHADH and HSD17B4. PMID 10231530, 10329704, 1550553, 1651711, 7150615, 8188243, 8687463, 9553139.
- 3-oxooctanoyl-CoA + CoA → acetyl-CoA + hexanoyl-CoA in the peroxisome. Acetyl Coenzyme A C-Acyltransferase (EC 2.3.1.16), encoded by ACAA1 and MYO5B. PMID 1121274, 1679347, 3194209, 6378901, 8241273, 1550553.
- hexanoyl-CoA + O2 → (2E)-hexenoyl-CoA + H2O2 in the peroxisome. Acyl Coenzyme A Oxidase (EC 1.3.3.6), encoded by ACOX3 or ACOX1. PMID 13295225, 3597357.
- (2E)-hexenoyl-CoA + H2O → (S)-hydroxyhexanoyl-CoA in the peroxisome. Enoyl Coenzyme A Hydratase (EC 4.2.1.17), encoded by HADHA and EHHADH and ECI1 and ECI2. PMID 8012501, 8188243.
- (S)-hydroxyhexanoyl-CoA + NAD+ → 3-oxohexanoyl-CoA + H+ + NADH in the peroxisome. 3-Hydroxyacyl Coenzyme A Dehydrogenase (EC 1.1.1.35, 1.1.1.211), encoded by ACAA1 and EHHADH and HSD17B4. PMID 10231530, 10329704, 1550553, 1651711, 7150615, 8188243, 8687463, 9553139.
- 3-oxohexanoyl-CoA + CoA → acetyl-CoA + butyryl-CoA in the peroxisome. Acetyl Coenzyme A C-Acyltransferase (EC 2.3.1.16), encoded by ACAA1 and MYO5B. PMID 10806397, 1121274, 1679347, 1735445, 1979337, 2048733, 3194209, 6378901, 8241273, 1550553.
- butyryl-CoA + O2 → crotonyl-CoA + H2O2 in the peroxisome. Acyl Coenzyme A Oxidase (EC 1.3.3.6), encoded by ACOX3 or ACOX1. PMID 13295225, 3597357.
- crotonyl-CoA + H2O → (S)-3-hydroxybutyryl-CoA in the peroxisome. HMR_3103 (EC 4.2.1.17), encoded by HADHA and EHHADH and ECI1 and ECI2. PMID 1735445, 8012501, 8188243, 13295248.
- (S)-3-hydroxybutyryl-CoA + NAD+ → acetoacetyl-CoA + H+ + NADH in the peroxisome. HMR_3104 (EC 1.1.1.35, 1.1.1.211), encoded by ACAA1 and EHHADH and HSD17B4. PMID 10231530, 10329704, 1651711, 1735445, 6773478, 7150615, 8188243, 8687463, 9553139.

Subsystem: Beta oxidation of even-chain fatty acids (peroxisomal)